# Metabolic pathways - Acinetobacter tibetensis (part 6 of 7)
KEGG pathway atz01100
Organism: Acinetobacter tibetensis (Prokaryotes > Bacteria > other Gammaproteobacteria > Acinetobacter)
Derived from the reference map by orthology, which does not show that the pathway is active here.

## Further reactions
- (R)-Lactate <=> Methylglyoxal. (R)-Lactate <=> Methylglyoxal + H2O (R09796, EC 4.2.1.130). Catalysed by D-lactate dehydratase / protein deglycase: hchA (M5E07_01530).
- Acetyl phosphate <=> Acetate. Acetyl phosphate + H2O <=> Acetate + Orthophosphate (R00317, EC 3.6.1.7). Catalysed by acylphosphatase: M5E07_06285.
- Pyruvate <=> Acetyl-CoA. Pyruvate + CoA + NAD+ <=> Acetyl-CoA + CO2 + NADH + H+ (R00209, EC 1.2.1.104). Catalysed by pyruvate dehydrogenase E1 component: aceE (M5E07_00585); dihydrolipoyl dehydrogenase: M5E07_02140, lpdA; pyruvate dehydrogenase E2 component (dihydrolipoyllysine-residue acetyltransferase): M5E07_00590, M5E07_08455.
- Pyruvate <=> (R)-Lactate. (R)-Lactate + NAD+ <=> Pyruvate + NADH + H+ (R00704, EC 1.1.1.28). Catalysed by D-lactate dehydrogenase (quinone): dld (M5E07_04560).
- Pyruvate <=> L-Cysteine. L-Cysteine + H2O <=> Hydrogen sulfide + Pyruvate + Ammonia (R00782, EC 4.4.1.13). Catalysed by cysteine-S-conjugate beta-lyase: M5E07_01725.
- L-Cystine <=> Thiocysteine. L-Cystine + H2O <=> Pyruvate + Ammonia + Thiocysteine (R02408, EC 4.4.1.13). Catalysed by cysteine-S-conjugate beta-lyase: M5E07_01725.
- L-Cysteate <=> 3-Sulfopyruvate. L-Cysteate + 2-Oxoglutarate <=> 3-Sulfopyruvate + L-Glutamate (R02433, EC 2.6.1.1). Catalysed by aspartate aminotransferase: M5E07_05345.
- D-Alanine <=> D-Alanyl-D-alanine. ATP + 2 D-Alanine <=> ADP + Orthophosphate + D-Alanyl-D-alanine (R01150, EC 6.3.2.4). Catalysed by D-alanine-D-alanine ligase: M5E07_00550.
- Pyruvate <=> Mercaptopyruvate. Mercaptopyruvate + Thioredoxin <=> Hydrogen sulfide + Pyruvate + Thioredoxin disulfide (R03105, EC 2.8.1.2). Catalysed by thiosulfate/3-mercaptopyruvate sulfurtransferase: M5E07_00335.
- L-Cysteine <=> D-Cysteine (R00903, EC 5.1.1.10). Catalysed by amino-acid racemase: alr.
- 3-Sulfinylpyruvate <=> 3-Sulfino-L-alanine. 3-Sulfino-L-alanine + 2-Oxoglutarate <=> 3-Sulfinylpyruvate + L-Glutamate (R02619, EC 2.6.1.1). Catalysed by aspartate aminotransferase: M5E07_05345.
- 3-Sulfino-L-alanine <=> Sulfur dioxide. 3-Sulfino-L-alanine <=> L-Alanine + Sulfur dioxide (R00863, EC 4.1.1.12). Catalysed by aspartate 4-decarboxylase: M5E07_10930.
- L-Cysteine + [Enzyme]-cysteine <=> [Enzyme]-S-sulfanylcysteine. [Enzyme]-cysteine + L-Cysteine <=> [Enzyme]-S-sulfanylcysteine + L-Alanine (R07460, EC 2.8.1.7). Catalysed by cysteine desulfurase: M5E07_07520.
- Pyruvate <=> (R)-Lactate. (R)-Lactate + Quinone <=> Pyruvate + Hydroquinone (R11591, EC 1.1.5.12). Catalysed by D-lactate dehydrogenase (quinone): dld.
- Mercaptopyruvate <=> L-Cysteine. L-Cysteine + 2-Oxoglutarate <=> Mercaptopyruvate + Glutamate (R00896, EC 2.6.1.1). Catalysed by aspartate aminotransferase: M5E07_05345.
- Oxaloacetate <=> L-Aspartate. L-Aspartate + H2O + Oxygen <=> Oxaloacetate + Ammonia + Hydrogen peroxide (R00357, EC 1.4.3.16). Catalysed by L-aspartate oxidase: nadB.
- Glyoxylate <=> Glycolate. Glycolate + NAD+ <=> Glyoxylate + NADH + H+ (R00717, EC 1.1.1.29). Catalysed by glycerate dehydrogenase: M5E07_14300.
- 2-Oxoglutarate <=> Succinyl-CoA. 2-Oxoglutarate + CoA + NAD+ <=> Succinyl-CoA + CO2 + NADH + H+ (R08549, EC 1.2.1.105). Catalysed by 2-oxoglutarate dehydrogenase E1 component: M5E07_11810; dihydrolipoyl dehydrogenase: M5E07_02140, lpdA; 2-oxoglutarate dehydrogenase E2 component (dihydrolipoamide succinyltransferase): odhB.
- D-Glutamate <=> D-Glutamine. D-Glutamine + H2O <=> D-Glutamate + Ammonia (R01579, EC 3.5.1.38). Catalysed by glutamin-(asparagin-)ase: M5E07_08305.
- L-Glutamine <=> D-Glutamine (R00579, EC 5.1.1.10). Catalysed by amino-acid racemase: alr.
- Succinate semialdehyde <=> 2,4-Dihydroxyhept-2-enedioate. Succinate semialdehyde + Pyruvate <=> 2,4-Dihydroxyhept-2-enedioate (R01647, EC 4.1.2.52). Catalysed by 4-hydroxy-2-oxoheptanedioate aldolase: hpaI (M5E07_07420).
- 2-Hydroxy-2,4-pentadienoate <=> 2-Hydroxy-6-oxoocta-2,4,7-trienoate. 2-Hydroxy-6-oxoocta-2,4,7-trienoate + H2O <=> 2-Hydroxy-2,4-pentadienoate + Acrylic acid (R05362, EC 3.7.1.9). Catalysed by 2-hydroxymuconate-semialdehyde hydrolase: M5E07_14180.
- 2-Methylpropanoyl-CoA <=> 2-Methylprop-2-enoyl-CoA. 2-Methylpropanoyl-CoA + Acceptor <=> 2-Methylprop-2-enoyl-CoA + Reduced acceptor (R02661, EC 1.3.8.1, 1.3.8.7). Catalysed by butyryl-CoA dehydrogenase: M5E07_00905; acyl-CoA dehydrogenase: M5E07_07815, M5E07_08205, M5E07_08820.
- 2-Methylprop-2-enoyl-CoA <=> (S)-3-Hydroxyisobutyryl-CoA. 2-Methylprop-2-enoyl-CoA + H2O <=> (S)-3-Hydroxyisobutyryl-CoA (R04224, EC 4.2.1.17). Catalysed by enoyl-CoA hydratase: M5E07_00910, M5E07_03780; 3-hydroxyacyl-CoA dehydrogenase / enoyl-CoA hydratase / 3-hydroxybutyryl-CoA epimerase: M5E07_13190; 3-hydroxyacyl-CoA dehydrogenase / enoyl-CoA hydratase / 3-hydroxybutyryl-CoA epimerase / enoyl-CoA isomerase: fadB.
- (S)-3-Hydroxyisobutyrate <=> (S)-Methylmalonate semialdehyde. (S)-3-Hydroxyisobutyrate + NAD+ <=> (S)-Methylmalonate semialdehyde + NADH + H+ (R05066, EC 1.1.1.31). Catalysed by 3-hydroxyisobutyrate dehydrogenase: mmsB (M5E07_00895), M5E07_07580, M5E07_08005.
- (S)-Methylmalonate semialdehyde <=> Propanoyl-CoA. (S)-Methylmalonate semialdehyde + CoA + NAD+ <=> Propanoyl-CoA + CO2 + NADH + H+ (R00935, EC 1.2.1.27). Catalysed by malonate-semialdehyde dehydrogenase (acetylating) / methylmalonate-semialdehyde dehydrogenase: M5E07_00890.
- (9Z,12Z,15Z)-Octadecatrienoic acid <=> Phosphatidylcholine. Phosphatidylcholine + H2O <=> 1-Acyl-sn-glycero-3-phosphocholine + (9Z,12Z,15Z)-Octadecatrienoic acid (R07859, EC 3.1.1.4). Catalysed by phospholipase A1/A2: M5E07_08735.
- (9Z,12Z,15Z)-Octadecatrienoic acid <=> Phosphatidylcholine. Phosphatidylcholine + H2O <=> 2-Acyl-sn-glycero-3-phosphocholine + (9Z,12Z,15Z)-Octadecatrienoic acid (R07860, EC 3.1.1.32). Catalysed by phospholipase A1/A2: M5E07_08735.
- D-Phenylalanine <=> Phenylpyruvate. D-Phenylalanine + H2O + Quinone <=> Phenylpyruvate + Ammonia + Hydroquinone (R01374, EC 1.4.5.1). Catalysed by D-amino-acid dehydrogenase: M5E07_03255, M5E07_08890.
- Phenylpyruvate <=> 2-Hydroxyphenylacetate. Phenylpyruvate + Oxygen <=> 2-Hydroxyphenylacetate + CO2 (R01372, EC 1.13.11.27). Catalysed by 4-hydroxyphenylpyruvate dioxygenase: hppD.
- 2-Phenylacetamide <=> Phenylacetic acid. 2-Phenylacetamide + H2O <=> Phenylacetic acid + Ammonia (R02540, EC 3.5.1.4). Catalysed by amidase: M5E07_06765, M5E07_07720.
- L-Phenylalanine <=> 2-Phenylacetamide. L-Phenylalanine + Oxygen <=> 2-Phenylacetamide + CO2 (R00698, EC 1.11.1.21). Catalysed by catalase-peroxidase: katG (M5E07_14120).
- 4-Hydroxyphenylacetate <=> 3,4-Dihydroxyphenylacetate. 4-Hydroxyphenylacetate + Oxygen + NADH + H+ <=> 3,4-Dihydroxyphenylacetate + NAD+ + H2O (R02698, EC 1.14.14.9). Catalysed by 4-hydroxyphenylacetate 3-hydroxylase, reductase component: M5E07_06805.
- Feruloyl-CoA <=> 4-Hydroxy-3-methoxyphenyl-beta-hydroxypropanoyl-CoA. Feruloyl-CoA + H2O <=> 4-Hydroxy-3-methoxyphenyl-beta-hydroxypropanoyl-CoA (R05772, EC 4.1.2.61). Catalysed by feruloyl-CoA hydratase/lyase: M5E07_08220.
- 4-Hydroxy-3-methoxyphenyl-beta-hydroxypropanoyl-CoA <=> 4-Hydroxy-3-methoxy-benzaldehyde. 4-Hydroxy-3-methoxyphenyl-beta-hydroxypropanoyl-CoA <=> 4-Hydroxy-3-methoxy-benzaldehyde + Acetyl-CoA (R05773, EC 4.1.2.61). Catalysed by feruloyl-CoA hydratase/lyase: M5E07_08220.
- 4-Hydroxy-3-methoxy-benzaldehyde <=> Vanillate. 4-Hydroxy-3-methoxy-benzaldehyde + NAD+ + H2O <=> Vanillate + NADH + H+ (R05699, EC 1.2.1.67). Catalysed by vanillin dehydrogenase: M5E07_08215.
- Ferulate <=> Feruloyl-CoA. Ferulate + CoA + ATP <=> Feruloyl-CoA + Products of ATP breakdown (R05744, EC 6.2.1.34). Catalysed by trans-feruloyl-CoA synthase: M5E07_08210.
- 4-Coumaryl alcohol <=> p-Hydroxyphenyl lignin (R04007, EC 1.11.1.21). Catalysed by catalase-peroxidase: katG.
- Coniferyl alcohol <=> Guaiacyl lignin (R02596, EC 1.11.1.21). Catalysed by catalase-peroxidase: katG.
- Sinapyl alcohol <=> Syringyl lignin (R03919, EC 1.11.1.21). Catalysed by catalase-peroxidase: katG.
- Itaconate <=> Itaconyl-CoA. ATP + Itaconate + CoA <=> ADP + Orthophosphate + Itaconyl-CoA (R02404, EC 6.2.1.5). Catalysed by succinyl-CoA synthetase alpha subunit: sucD; succinyl-CoA synthetase beta subunit: sucC.
- GTP <=> GMP. GTP + H2O <=> GMP + Diphosphate (R00426, EC 3.6.1.9). Catalysed by nucleoside triphosphate diphosphatase: mazG.
- GTP <=> Guanosine 3'-diphosphate 5'-triphosphate. ATP + GTP <=> AMP + Guanosine 3'-diphosphate 5'-triphosphate (R00429, EC 2.7.6.5). Catalysed by GTP pyrophosphokinase: M5E07_02770; GTP diphosphokinase / guanosine-3',5'-bis(diphosphate) 3'-diphosphatase: M5E07_01310.
- Guanosine 3'-diphosphate 5'-triphosphate <=> Guanosine 3',5'-bis(diphosphate). Guanosine 3'-diphosphate 5'-triphosphate + H2O <=> Guanosine 3',5'-bis(diphosphate) + Orthophosphate (R03409, EC 3.6.1.11, 3.6.1.40). Catalysed by exopolyphosphatase / guanosine-5'-triphosphate,3'-diphosphate pyrophosphatase: ppx (M5E07_02915).
- Guanosine 3',5'-bis(diphosphate) <=> GDP. Guanosine 3',5'-bis(diphosphate) + H2O <=> GDP + Diphosphate (R00336, EC 3.1.7.2). Catalysed by GTP diphosphokinase / guanosine-3',5'-bis(diphosphate) 3'-diphosphatase: M5E07_01310.
- GTP <=> 3',5'-Cyclic GMP. GTP <=> 3',5'-Cyclic GMP + Diphosphate (R00434, EC 4.6.1.1). Catalysed by adenylate cyclase: M5E07_07490.
- Guanine <=> GMP. GMP + Diphosphate <=> Guanine + 5-Phospho-alpha-D-ribose 1-diphosphate (R01229, EC 2.4.2.22, 2.4.2.8). Catalysed by hypoxanthine phosphoribosyltransferase: hpt (M5E07_16220); xanthine phosphoribosyltransferase: M5E07_02020.
- Xanthine <=> Xanthosine 5'-phosphate. Xanthosine 5'-phosphate + Diphosphate <=> Xanthine + 5-Phospho-alpha-D-ribose 1-diphosphate (R02142, EC 2.4.2.22, 2.4.2.8). Catalysed by hypoxanthine phosphoribosyltransferase: hpt; xanthine phosphoribosyltransferase: M5E07_02020.
- Xanthosine 5'-phosphate <=> Xanthosine. Xanthosine 5'-phosphate + H2O <=> Xanthosine + Orthophosphate (R02719, EC 3.1.3.5). Catalysed by 5'/3'-nucleotidase: surE.
- Xanthosine <=> Xanthine. Xanthosine + Orthophosphate <=> Xanthine + alpha-D-Ribose 1-phosphate (R02297, EC 2.4.2.1). Catalysed by purine/pyrimidine-nucleoside phosphorylase: M5E07_14645.
- dGTP <=> dGMP. dGTP + H2O <=> dGMP + Diphosphate (R01855, EC 3.6.1.-). Catalysed by XTP/dITP diphosphohydrolase: rdgB (M5E07_13765).
- dGTP <=> Deoxyguanosine. dGTP + H2O <=> Deoxyguanosine + Triphosphate (R01856, EC 3.1.5.1). Catalysed by dGTPase: M5E07_11105.
- Deoxyguanosine <=> dGMP. dGMP + H2O <=> Deoxyguanosine + Orthophosphate (R01968, EC 3.1.3.5). Catalysed by 5'/3'-nucleotidase: surE.
- Dihydrofolate <=> Folate. Dihydrofolate + NAD+ <=> Folate + NADH + H+ (R02235, EC 1.5.1.3). Catalysed by dihydrofolate reductase: M5E07_13825.
- Folate <=> Tetrahydrofolate. Tetrahydrofolate + 2 NAD+ <=> Folate + 2 NADH + 2 H+ (R00937, EC 1.5.1.3). Catalysed by dihydrofolate reductase: M5E07_13825.
- Tetrahydrofolate <=> 10-Formyltetrahydrofolate. 10-Formyltetrahydrofolate + H2O <=> Formate + Tetrahydrofolate (R00944, EC 3.5.1.10). Catalysed by formyltetrahydrofolate deformylase: purU (M5E07_13860).
- Folinic acid <=> 5,10-Methenyltetrahydrofolate. ATP + Folinic acid + H+ <=> ADP + Orthophosphate + 5,10-Methenyltetrahydrofolate (R02301, EC 6.3.3.2). Catalysed by 5-formyltetrahydrofolate cyclo-ligase: M5E07_11590.
- Tetrahydrofolate <=> 10-Formyltetrahydrofolate. L-Methionyl-tRNA + 10-Formyltetrahydrofolate <=> Tetrahydrofolate + N-Formylmethionyl-tRNA (R03940, EC 2.1.2.9). Catalysed by methionyl-tRNA formyltransferase: fmt (M5E07_16060).
- Tetrahydrofolate <=> 5,10-Methenyltetrahydrofolate. 5'-Phosphoribosylglycinamide + 5,10-Methenyltetrahydrofolate + H2O <=> 5'-Phosphoribosyl-N-formylglycinamide + Tetrahydrofolate (R04326, EC 2.1.2.2). Catalysed by phosphoribosylglycinamide formyltransferase 1: purN.
- Folate <=> Tetrahydrofolate. Tetrahydrofolate + 2 NADP+ <=> Folate + 2 NADPH + 2 H+ (R00940, EC 1.5.1.3). Catalysed by dihydrofolate reductase: M5E07_13825.
- Dihydrofolate <=> Folate. Dihydrofolate + NADP+ <=> Folate + NADPH + H+ (R02236, EC 1.5.1.3). Catalysed by dihydrofolate reductase: M5E07_13825.
- L-Methionine <=> Methanethiol. O-Acetyl-L-homoserine + Methanethiol <=> L-Methionine + Acetate (R00651, EC 2.5.1.49). Catalysed by O-acetylhomoserine (thiol)-lyase: M5E07_01090.
- Thiosulfate <=> Sulfite. Thiosulfate + Cyanide ion <=> Sulfite + Thiocyanate (R01931, EC 2.8.1.1). Catalysed by thiosulfate/3-mercaptopyruvate sulfurtransferase: M5E07_00335.
- P1,P4-Bis(5'-adenosyl)tetraphosphate <=> ADP. P1,P4-Bis(5'-adenosyl)tetraphosphate + H2O <=> 2 ADP (R00125, EC 3.6.1.41). Catalysed by bis(5'-nucleosyl)-tetraphosphatase (symmetrical): M5E07_13265.
- Adenosine <=> Adenine. Adenosine + Orthophosphate <=> Adenine + alpha-D-Ribose 1-phosphate (R01561, EC 2.4.2.1). Catalysed by purine-nucleoside/S-methyl-5'-thioadenosine phosphorylase / adenosine deaminase: pgeF; purine/pyrimidine-nucleoside phosphorylase: M5E07_14645.
- AMP <=> Adenine. AMP + Diphosphate <=> Adenine + 5-Phospho-alpha-D-ribose 1-diphosphate (R00190, EC 2.4.2.7). Catalysed by adenine phosphoribosyltransferase: M5E07_04745.
- ATP <=> AMP. ATP + H2O <=> AMP + Diphosphate (R00087, EC 3.6.1.9). Catalysed by nucleoside triphosphate diphosphatase: mazG.
- ATP <=> 3',5'-Cyclic AMP. ATP <=> 3',5'-Cyclic AMP + Diphosphate (R00089, EC 4.6.1.1). Catalysed by adenylate cyclase: M5E07_07490.
- 3',5'-Cyclic AMP <=> AMP. 3',5'-Cyclic AMP + H2O <=> AMP (R00191, EC 3.1.4.53). Catalysed by 3',5'-cyclic-AMP phosphodiesterase: cpdA (M5E07_15010).
- dADP <=> dAMP. ATP + dAMP <=> ADP + dADP (R01547, EC 2.7.4.3). Catalysed by adenylate kinase: adk.
- dAMP <=> Deoxyadenosine. dAMP + H2O <=> Deoxyadenosine + Orthophosphate (R02088, EC 3.1.3.5). Catalysed by 5'/3'-nucleotidase: surE.
- Dimethyl sulfone <=> Methanesulfonic acid. Dimethyl sulfone + 2 Reduced FMN + 2 Oxygen <=> Methanesulfonic acid + Formaldehyde + 2 FMN + 2 H2O (R10203, EC 1.14.14.35). Catalysed by dimethylsulfone monooxygenase: sfnG (M5E07_00685).
- Methanesulfonic acid <=> Sulfite. Methanesulfonic acid + Reduced FMN + Oxygen <=> FMN + Sulfite + H2O + Formaldehyde (R10206, EC 1.14.14.34, 1.14.14.5). Catalysed by FMN reductase: msuE (M5E07_00690); alkanesulfonate monooxygenase: ssuD (M5E07_15985).
- Cob(I)yrinate a,c diamide <=> Adenosyl cobyrinate a,c diamide. Cob(I)yrinate a,c diamide + ATP <=> Adenosyl cobyrinate a,c diamide + Triphosphate (R05220, EC 2.5.1.17). Catalysed by cob(I)alamin adenosyltransferase: M5E07_13480.
- 1-(5'-Phosphoribosyl)-5-amino-4-imidazolecarboxamide <=> 5-Amino-4-imidazolecarboxyamide. 1-(5'-Phosphoribosyl)-5-amino-4-imidazolecarboxamide + Diphosphate <=> 5-Amino-4-imidazolecarboxyamide + 5-Phospho-alpha-D-ribose 1-diphosphate (R04378, EC 2.4.2.7). Catalysed by adenine phosphoribosyltransferase: M5E07_04745.
- Hypoxanthine <=> Adenine. Adenine + H2O <=> Hypoxanthine + Ammonia (R01244, EC 3.5.4.2). Catalysed by adenine deaminase: M5E07_06105.
- IMP <=> Hypoxanthine. IMP + Diphosphate <=> Hypoxanthine + 5-Phospho-alpha-D-ribose 1-diphosphate (R01132, EC 2.4.2.8). Catalysed by hypoxanthine phosphoribosyltransferase: hpt.
- Dimethylallyl diphosphate <=> tRNA containing 6-isopentenyladenosine. Dimethylallyl diphosphate + tRNA adenine <=> Diphosphate + tRNA containing 6-isopentenyladenosine (R01122, EC 2.5.1.75). Catalysed by tRNA dimethylallyltransferase: miaA (M5E07_09755).
- 3-Methyl-2-oxobutanoic acid <=> L-Valine. L-Valine + Pyruvate <=> 3-Methyl-2-oxobutanoic acid + L-Alanine (R01215, EC 2.6.1.66). Catalysed by alanine-synthesizing transaminase: M5E07_10490.
- D-Fructose 1-phosphate <=> Glycerone phosphate. D-Fructose 1-phosphate <=> Glycerone phosphate + D-Glyceraldehyde (R02568, EC 4.1.2.13). Catalysed by fructose-bisphosphate aldolase, class II: fba.
- CTP <=> CMP. CTP + H2O <=> CMP + Diphosphate (R00515, EC 3.6.1.9, 3.6.1.-). Catalysed by nucleoside triphosphate diphosphatase: mazG; nucleoside triphosphate pyrophosphatase: M5E07_12955.
- CMP <=> Cytidine. CMP + H2O <=> Cytidine + Orthophosphate (R00511, EC 3.1.3.5). Catalysed by 5'/3'-nucleotidase: surE.
- Cytidine <=> Cytosine. Cytidine + Orthophosphate <=> Cytosine + alpha-D-Ribose 1-phosphate (R02296, EC 2.4.2.2). Catalysed by purine/pyrimidine-nucleoside phosphorylase: M5E07_14645.
- CDP <=> CMP. ATP + CMP <=> ADP + CDP (R00512, EC 2.7.4.25). Catalysed by CMP/dCMP kinase: cmk (M5E07_09620).
- dCTP <=> dUTP. dCTP + H2O <=> dUTP + Ammonia (R02325, EC 3.5.4.13). Catalysed by dCTP deaminase: dcd (M5E07_03865).
- dUDP <=> dUMP. ATP + dUMP <=> ADP + dUDP (R02098, EC 2.7.4.9). Catalysed by dTMP kinase: tmk.
- Cadaverine <=> 5-Aminopentanal. Cadaverine + H2O + Oxygen <=> 5-Aminopentanal + Ammonia + Hydrogen peroxide (R06740, EC 1.4.3.21). Catalysed by primary-amine oxidase: tynA (M5E07_11780).
- L-Serine <=> D-Serine (R00589, EC 5.1.1.10). Catalysed by amino-acid racemase: alr.
- D-Serine <=> Pyruvate. D-Serine <=> Pyruvate + Ammonia (R00221, EC 4.3.1.18). Catalysed by D-serine dehydratase: M5E07_03695.
- L-Serine <=> 5,10-Methylenetetrahydromethanopterin. L-Serine + 5,6,7,8-Tetrahydromethanopterin <=> 5,10-Methylenetetrahydromethanopterin + Glycine + H2O (R09099, EC 2.1.2.1). Catalysed by glycine hydroxymethyltransferase: M5E07_10880.
- N-Acetyl-D-glucosamine <=> N-Acetyl-alpha-D-glucosamine 1-phosphate. N-Acetyl-D-glucosamine + ATP <=> N-Acetyl-alpha-D-glucosamine 1-phosphate + ADP (R08968, EC 2.7.1.162, 2.7.1.-). Catalysed by N-acetylmuramate 1-kinase: M5E07_09735.
- Chitobiose <=> N-Acetyl-D-glucosamine. Chitobiose + H2O <=> 2 N-Acetyl-D-glucosamine (R00022, EC 3.2.1.52). Catalysed by beta-N-acetylhexosaminidase: nagZ (M5E07_13645).
- Uroporphyrinogen I <=> Coproporphyrinogen I. Uroporphyrinogen I <=> Coproporphyrinogen I + 4 CO2 (R04972, EC 4.1.1.37). Catalysed by uroporphyrinogen decarboxylase: hemE.
- Heme <=> Heme O. Heme + H2O + trans,trans-Farnesyl diphosphate <=> Heme O + Diphosphate (R07411, EC 2.5.1.141). Catalysed by heme o synthase: cyoE (M5E07_07005).
- Hydroxyproline <=> L-1-Pyrroline-3-hydroxy-5-carboxylate. Hydroxyproline + NAD+ <=> L-1-Pyrroline-3-hydroxy-5-carboxylate + NADH + H+ (R03291, EC 1.5.1.2). Catalysed by pyrroline-5-carboxylate reductase: proC.
- Hydroxyproline <=> L-1-Pyrroline-3-hydroxy-5-carboxylate. Hydroxyproline + NADP+ <=> L-1-Pyrroline-3-hydroxy-5-carboxylate + NADPH + H+ (R03293, EC 1.5.1.2). Catalysed by pyrroline-5-carboxylate reductase: proC.
- alpha-D-Ribose 1-phosphate <=> D-Ribose 5-phosphate (R01057, EC 5.4.2.2). Catalysed by phosphomannomutase / phosphoglucomutase: M5E07_03400.
- UMP <=> UTP. UTP + H2O <=> UMP + Diphosphate (R00662, EC 3.6.1.9, 3.6.1.-). Catalysed by nucleoside triphosphate diphosphatase: mazG; nucleoside triphosphate pyrophosphatase: M5E07_12955.
- UMP <=> Uridine. UMP + H2O <=> Uridine + Orthophosphate (R00963, EC 3.1.3.5). Catalysed by 5'/3'-nucleotidase: surE.
- UMP <=> Uracil. UMP + Diphosphate <=> Uracil + 5-Phospho-alpha-D-ribose 1-diphosphate (R00966, EC 2.4.2.9). Catalysed by uracil phosphoribosyltransferase: upp (M5E07_12490).
- Thiamin diphosphate <=> Thiamin monophosphate. Thiamin diphosphate + H2O <=> Thiamin monophosphate + Orthophosphate (R00615, EC 3.6.1.-). Catalysed by ribosome biogenesis GTPase / thiamine phosphate phosphatase: rsgA.
- Thiamin diphosphate <=> Thiamin triphosphate. Thiamin diphosphate + ADP <=> Thiamin triphosphate + AMP (R11319, EC 2.7.4.3). Catalysed by adenylate kinase: adk.
- Inositol 1-phosphate <=> myo-Inositol. Inositol 1-phosphate + H2O <=> myo-Inositol + Orthophosphate (R01185, EC 3.1.3.25). Catalysed by myo-inositol-1(or 4)-monophosphatase: M5E07_01575.
- Menaquinone <=> Menaquinol. Menaquinone + H+ + NADH <=> Menaquinol + NAD+ (R02964, EC 1.6.5.2). Catalysed by NAD(P)H dehydrogenase (quinone): M5E07_06830; NAD(P)H dehydrogenase (quinone): wrbA (M5E07_02010), M5E07_11895, M5E07_12055.
- 4-Hydroxybenzoate <=> 3,4-Dihydroxybenzoate. 4-Hydroxybenzoate + Oxygen + NADPH + H+ <=> 3,4-Dihydroxybenzoate + NADP+ + H2O (R01298, EC 1.14.13.2). Catalysed by p-hydroxybenzoate 3-monooxygenase: pobA (M5E07_03735).
- 2-Polyprenyl-6-methoxyphenol <=> 2-Polyprenyl-6-methoxy-1,4-benzoquinone. 2-Polyprenyl-6-methoxyphenol + Oxygen <=> 2-Polyprenyl-6-methoxy-1,4-benzoquinone + H2O (R08773, EC 1.14.13.-). Catalysed by 2-octaprenyl-6-methoxyphenol hydroxylase: ubiH.
- 2-Polyprenyl-6-methoxy-1,4-benzoquinone <=> 2-Polyprenyl-3-methyl-6-methoxy-1,4-benzoquinone. 2-Polyprenyl-6-methoxy-1,4-benzoquinone + S-Adenosyl-L-methionine <=> 2-Polyprenyl-3-methyl-6-methoxy-1,4-benzoquinone + S-Adenosyl-L-homocysteine (R08774). Catalysed by demethylmenaquinone methyltransferase / 2-methoxy-6-polyprenyl-1,4-benzoquinol methylase: ubiE.
- 2-Polyprenyl-3-methyl-6-methoxy-1,4-benzoquinone <=> 2-Polyprenyl-3-methyl-5-hydroxy-6-methoxy-1,4-benzoquinone. 2-Polyprenyl-3-methyl-6-methoxy-1,4-benzoquinone + Reduced acceptor + Oxygen <=> 2-Polyprenyl-3-methyl-5-hydroxy-6-methoxy-1,4-benzoquinone + Acceptor + H2O (R08775, EC 1.14.13.-). Catalysed by 3-demethoxyubiquinol 3-hydroxylase: coq7.
- Links Ubiquinol and Ubiquinone. 2 Ubiquinol + Oxygen + 4 H+ <=> 2 Ubiquinone + 2 H2O + 4 H+ (R11325, EC 7.1.1.7). Catalysed by cytochrome bd ubiquinol oxidase subunit I: M5E07_08340, M5E07_08770; cytochrome bd ubiquinol oxidase subunit II: cydB (M5E07_08335), cydB (M5E07_08775).
- Links Ubiquinol and Ubiquinone. 2 Ubiquinol + Oxygen + 8 H+ <=> 2 Ubiquinone + 2 H2O + 8 H+ (R11335, EC 7.1.1.3). Catalysed by cytochrome o ubiquinol oxidase subunit II: cyoA (M5E07_07025); cytochrome o ubiquinol oxidase subunit I: cyoB (M5E07_07020).
- meso-2,6-Diaminoheptanedioate <=> UDP-N-acetylmuramoyl-L-alanyl-gamma-D-glutamyl-meso-2,6-diaminopimelate. ATP + UDP-N-acetylmuramoyl-L-alanyl-D-glutamate + meso-2,6-Diaminoheptanedioate <=> ADP + Orthophosphate + UDP-N-acetylmuramoyl-L-alanyl-gamma-D-glutamyl-meso-2,6-diaminopimelate (R02788, EC 6.3.2.13). Catalysed by UDP-N-acetylmuramoyl-L-alanyl-D-glutamate--2,6-diaminopimelate ligase: M5E07_01180.
- UDP-N-acetylmuramoyl-L-alanyl-gamma-D-glutamyl-meso-2,6-diaminopimelate <=> UDP-N-acetylmuramoyl-L-alanyl-D-glutamyl-6-carboxy-L-lysyl-D-alanyl-D-alanine. ATP + UDP-N-acetylmuramoyl-L-alanyl-gamma-D-glutamyl-meso-2,6-diaminopimelate + D-Alanyl-D-alanine <=> ADP + Orthophosphate + UDP-N-acetylmuramoyl-L-alanyl-D-glutamyl-6-carboxy-L-lysyl-D-alanyl-D-alanine (R04617, EC 6.3.2.10). Catalysed by UDP-N-acetylmuramoyl-tripeptide--D-alanyl-D-alanine ligase: murF (M5E07_01185).
- UDP-N-acetylmuramoyl-L-alanyl-D-glutamyl-6-carboxy-L-lysyl-D-alanyl-D-alanine <=> Undecaprenyl-diphospho-N-acetylmuramoyl-L-alanyl-D-glutamyl-meso-2,6-diaminopimeloyl-D-alanyl-D-alanine. UDP-N-acetylmuramoyl-L-alanyl-D-glutamyl-6-carboxy-L-lysyl-D-alanyl-D-alanine + di-trans,poly-cis-Undecaprenyl phosphate <=> UMP + Undecaprenyl-diphospho-N-acetylmuramoyl-L-alanyl-D-glutamyl-meso-2,6-diaminopimeloyl-D-alanyl-D-alanine (R05630, EC 2.7.8.13). Catalysed by phospho-N-acetylmuramoyl-pentapeptide-transferase: mraY (M5E07_01190).
- Undecaprenyl-diphospho-N-acetylmuramoyl-L-alanyl-D-glutamyl-meso-2,6-diaminopimeloyl-D-alanyl-D-alanine <=> Undecaprenyl-diphospho-N-acetylmuramoyl-(N-acetylglucosamine)-L-alanyl-D-glutamyl-meso-2,6-diaminopimeloyl-D-alanyl-D-alanine. Undecaprenyl-diphospho-N-acetylmuramoyl-L-alanyl-D-glutamyl-meso-2,6-diaminopimeloyl-D-alanyl-D-alanine + UDP-N-acetyl-alpha-D-glucosamine <=> Undecaprenyl-diphospho-N-acetylmuramoyl-(N-acetylglucosamine)-L-alanyl-D-glutamyl-meso-2,6-diaminopimeloyl-D-alanyl-D-alanine + UDP (R05032, EC 2.4.1.227). Catalysed by UDP-N-acetylglucosamine--N-acetylmuramyl-(pentapeptide) pyrophosphoryl-undecaprenol N-acetylglucosamine transferase: murG (M5E07_00540).
- UDP-glucose <=> D-Glucose 1-phosphate. UDP-glucose + H2O <=> UMP + D-Glucose 1-phosphate (R00287, EC 3.6.1.9). Catalysed by nucleoside triphosphate diphosphatase: mazG.
- O-Succinyl-L-homoserine <=> L-Homocysteine. O-Succinyl-L-homoserine + Hydrogen sulfide <=> L-Homocysteine + Succinate (R01288, EC 2.5.1.-). Catalysed by O-succinylhomoserine sulfhydrylase: M5E07_07590.
- Toluate <=> cis-1,2-Dihydroxy-4-methylcyclohexa-3,5-diene-1-carboxylate. Toluate + Oxygen + NADPH + H+ <=> cis-1,2-Dihydroxy-4-methylcyclohexa-3,5-diene-1-carboxylate + NADP+ (R05291, EC 1.14.12.-). Catalysed by benzoate/toluate 1,2-dioxygenase subunit alpha: benA; benzoate/toluate 1,2-dioxygenase subunit beta: benB; benzoate/toluate 1,2-dioxygenase reductase component: benC.
- cis-1,2-Dihydroxy-4-methylcyclohexa-3,5-diene-1-carboxylate <=> 4-Methylcatechol. cis-1,2-Dihydroxy-4-methylcyclohexa-3,5-diene-1-carboxylate + NADP+ <=> 4-Methylcatechol + CO2 + NADPH + H+ (R05293, EC 1.3.1.67). Catalysed by dihydroxycyclohexadiene carboxylate dehydrogenase: benD.
- (Indol-3-yl)acetamide <=> Indole-3-acetate. (Indol-3-yl)acetamide + H2O <=> Indole-3-acetate + Ammonia (R03096, EC 3.5.1.4). Catalysed by amidase: M5E07_06765, M5E07_07720.
- Phenylacetyl-CoA <=> Phenylacetic acid. Phenylacetyl-CoA + H2O <=> Phenylacetic acid + CoA (R09840, EC 3.1.2.-). Catalysed by acyl-CoA thioesterase: paaI (M5E07_10585).
- 3-Oxoadipyl-CoA <=> 3-Oxoadipate. Succinyl-CoA + 3-Oxoadipate <=> Succinate + 3-Oxoadipyl-CoA (R02990, EC 2.8.3.6). Catalysed by 3-oxoadipate CoA-transferase, alpha subunit: M5E07_06725, M5E07_09005, M5E07_10140; 3-oxoadipate CoA-transferase, beta subunit: M5E07_06720, M5E07_09010, M5E07_10135.
- 3-Hydroxyanthranilate <=> Cinnavalininate. 2 3-Hydroxyanthranilate + 4 Oxygen <=> Cinnavalininate + 2 Superoxide + 2 Hydrogen peroxide + 2 H+ (R02670, EC 1.11.1.21). Catalysed by catalase-peroxidase: katG.
- Nicotinate D-ribonucleotide <=> Nicotinate. Nicotinate D-ribonucleotide + Diphosphate + ADP + Orthophosphate <=> Nicotinate + 5-Phospho-alpha-D-ribose 1-diphosphate + ATP + H2O + H+ (R01724, EC 6.3.4.21). Catalysed by nicotinate phosphoribosyltransferase: pncB (M5E07_00330).
- Nicotinate <=> Nicotinamide. Nicotinamide + H2O <=> Nicotinate + Ammonia (R01268, EC 3.5.1.19). Catalysed by nicotinamidase/pyrazinamidase: pncA (M5E07_00290).
- Nicotinate D-ribonucleotide <=> Deamino-NAD+. Deamino-NAD+ + H2O <=> AMP + Nicotinate D-ribonucleotide (R03004, EC 3.6.1.22, 3.6.1.9). Catalysed by NAD+ diphosphatase: nudC (M5E07_03600), nudC (M5E07_04395); nucleoside triphosphate diphosphatase: mazG.
- Nicotinate D-ribonucleotide <=> Nicotinate D-ribonucleoside. Nicotinate D-ribonucleotide + H2O <=> Nicotinate D-ribonucleoside + Orthophosphate (R03346, EC 3.1.3.5). Catalysed by 5'/3'-nucleotidase: surE.
- NAD+ <=> NADP+. ATP + NAD+ <=> ADP + NADP+ (R00104, EC 2.7.1.23). Catalysed by NAD+ kinase: M5E07_10680.
- NAD+ <=> NADP+. NADPH + NAD+ <=> NADP+ + NADH (R00112, EC 1.6.1.1). Catalysed by NAD(P) transhydrogenase: sthA (M5E07_11045).
- NAD+ <=> Nicotinamide. NAD+ + Histone N6-acetyl-L-lysine + H2O <=> Nicotinamide + Histone-L-lysine + O-Acetyl-ADP-ribose + H+ (R10633, EC 2.3.1.286). Catalysed by NAD-dependent protein deacetylase/lipoamidase: M5E07_09045.
- NAD+ <=> Nicotinamide. NAD+ + Protein N6-acetyl-L-lysine + H2O <=> Nicotinamide + Protein lysine + O-Acetyl-ADP-ribose + H+ (R10634, EC 2.3.1.286). Catalysed by NAD-dependent protein deacetylase/lipoamidase: M5E07_09045.
- NAD+ <=> NADP+. NADPH + NAD+ + H+ <=> NADP+ + NADH + H+ (R13176, EC 7.1.1.1). Catalysed by proton-translocating NAD(P)+ transhydrogenase subunit alpha: M5E07_02700, M5E07_02705; proton-translocating NAD(P)+ transhydrogenase subunit beta: M5E07_02710.
- dGDP <=> dGMP. ATP + dGMP <=> ADP + dGDP (R02090, EC 2.7.4.8). Catalysed by guanylate kinase: gmk.
- dCDP <=> dCMP. ATP + dCMP <=> ADP + dCDP (R01665, EC 2.7.4.25). Catalysed by CMP/dCMP kinase: cmk.
- L-Alanine <=> L-Aspartate. L-Aspartate <=> L-Alanine + CO2 (R00397, EC 4.1.1.12). Catalysed by aspartate 4-decarboxylase: M5E07_10930.
- L-Alanine <=> D-Alanine (R00401, EC 5.1.1.1). Catalysed by alanine racemase: alr (M5E07_03260), alr (M5E07_06980).
- (1R,6S)-1,6-Dihydroxycyclohexa-2,4-diene-1-carboxylate <=> Benzoate. Benzoate + NADPH + H+ + Oxygen <=> (1R,6S)-1,6-Dihydroxycyclohexa-2,4-diene-1-carboxylate + NADP+ (R05622, EC 1.14.12.10). Catalysed by benzoate/toluate 1,2-dioxygenase subunit alpha: benA; benzoate/toluate 1,2-dioxygenase subunit beta: benB; benzoate/toluate 1,2-dioxygenase reductase component: benC.
- 4-Guanidinobutanamide <=> 4-Guanidinobutanoate. 4-Guanidinobutanamide + H2O <=> 4-Guanidinobutanoate + Ammonia (R03180, EC 3.5.1.4). Catalysed by amidase: M5E07_06765, M5E07_07720.
- L-Arginine <=> D-Arginine (R00567, EC 5.1.1.10). Catalysed by amino-acid racemase: alr.
- Indole <=> L-Tryptophan. L-Serine + Indole <=> L-Tryptophan + H2O (R00674, EC 4.2.1.20). Catalysed by tryptophan synthase alpha chain: trpA; tryptophan synthase beta chain: trpB.
- 3-Dehydroshikimate <=> Shikimate. Shikimate + PQQ <=> 3-Dehydroshikimate + PQQH2 (R02415, EC 1.1.5.8). Catalysed by quinate dehydrogenase (quinone): M5E07_10080.
- Pyridoxal phosphate <=> Pyridoxamine phosphate. Pyridoxamine phosphate + H2O + Oxygen <=> Pyridoxal phosphate + Ammonia + Hydrogen peroxide (R00277, EC 1.4.3.5). Catalysed by pyridoxamine 5'-phosphate oxidase: pdxH.
- D-Glucono-1,5-lactone <=> D-Glucose. D-Glucose + Ubiquinone <=> D-Glucono-1,5-lactone + Ubiquinol (R06620, EC 1.1.5.2). Catalysed by quinoprotein glucose dehydrogenase: M5E07_13155.
- O-Phospho-L-serine <=> L-Cysteine. O-Phospho-L-serine + Hydrogen sulfide <=> L-Cysteine + Orthophosphate (R07274, EC 2.5.1.47). Catalysed by cysteine synthase: cysK.
- Thiamine <=> 5-(2-Hydroxyethyl)-4-methylthiazole + 4-Amino-5-hydroxymethyl-2-methylpyrimidine. Thiamine + H2O <=> 4-Amino-5-hydroxymethyl-2-methylpyrimidine + 5-(2-Hydroxyethyl)-4-methylthiazole + H+ (R02133, EC 3.5.99.2). Catalysed by thiaminase (transcriptional activator TenA): tenA (M5E07_00790).
- 4-Amino-5-aminomethyl-2-methylpyrimidine <=> 4-Amino-5-hydroxymethyl-2-methylpyrimidine. 4-Amino-5-aminomethyl-2-methylpyrimidine + H2O <=> 4-Amino-5-hydroxymethyl-2-methylpyrimidine + Ammonia (R09993, EC 3.5.99.2). Catalysed by thiaminase (transcriptional activator TenA): tenA.
- Thymine <=> Thymidine. Thymidine + Orthophosphate <=> Thymine + 2-Deoxy-D-ribose 1-phosphate (R01570, EC 2.4.2.2). Catalysed by purine/pyrimidine-nucleoside phosphorylase: M5E07_14645.
- dTTP <=> dTMP. dTTP + H2O <=> dTMP + Diphosphate (R11323, EC 3.6.1.9, 3.6.1.-). Catalysed by nucleoside triphosphate diphosphatase: mazG; nucleoside triphosphate pyrophosphatase: M5E07_12955.
- Thymidine <=> dTMP. dTMP + H2O <=> Thymidine + Orthophosphate (R01569, EC 3.1.3.5). Catalysed by 5'/3'-nucleotidase: surE.
- 7,8-Diaminononanoate <=> 8-Amino-7-(carboxyamino)nonanoate. 7,8-Diaminononanoate + CO2 <=> 8-Amino-7-(carboxyamino)nonanoate (R12933, EC 6.3.3.3). Catalysed by dethiobiotin synthetase: bioD.
